LPlantarum (Anna-cell/mimeco): 2-deoxy-D-ribose degradation II
Organism: an organism or community that the file does not name
3 reactions and 1 gene.

- 2 Acetyl-CoA <-> CoA + Acetoacetyl-CoA in the cytosol. Acetyl-CoA:acetyl-CoA C-acetyltransferase (EC 2.3.1.16, 2.3.1.9), no gene assigned.
- Acetyl-CoA + Butyryl-CoA <-> CoA + 3-Oxohexanoyl-CoA in the cytosol. butanoyl-CoA:acetyl-CoA C-butanoyltransferase (EC 2.3.1.16, 2.3.1.9), no gene assigned.
- ATP + Glycerate -> H+ + ADP + 2-Phospho-D-glycerate in the cytosol. ATP:(R)-glycerate 2-phosphotransferase (EC 2.7.1.31), encoded by WP_089178270.1.